Pentose and glucuronate interconversions in an organism or community that the file does not name
Subsystem of SRR9275007.asm1 (Gibbons-Lab/2021_microbiome_course_data), a genome-scale metabolic model of an organism or community that the file does not name. It holds 6 reactions and 3 genes.
The model file names no subsystems; reactions are grouped by the subsystem or pathway that their identifiers have in BiGG, VMH, KEGG or MetaCyc, so a group may be only a fragment of its pathway.

reaction | equation | compartment | EC | gene rule | PMID
Alpha-N-arabinofuranosidase | Alpha-L-Arabinan (3 subunits) + 2 H2O → 3 L-Arabinose | extracellular space | - | k141_28_44 | -
D-arabinitol transport in via proton symporter | D-Arabitol [extracellular space] + H+ [extracellular space] → D-Arabitol [cytosol] + H+ [cytosol] | several | - | k141_32_54 | -
D-arabitol dehydrogenase | D-Arabitol + NAD+ ⇌ H+ + NADH + D-Xylulose | cytosol | 1.1.1.11 | - | -
Arabinose reductase | L-Arabinose + H+ + NADPH → L Arabinitol + NADP+ | cytosol | 1.1.1.2, 1.1.1.21 | k141_45_45 | -
Ribitol transport in via proton symporter | H+ [extracellular space] + Ribitol [extracellular space] → H+ [cytosol] + Ribitol [cytosol] | several | - | k141_32_54 | -
Ribitol dehydrogenase | NAD+ + Ribitol ⇌ H+ + NADH + D-Ribulose | cytosol | 1.1.1.56 | - | -